SRR9222405.asm1 (Gibbons-Lab/2021_microbiome_course_data): Carbohydrate Metabolism
Organism: an organism or community that the file does not name
8 reactions and 5 genes.
The model file names no subsystems; reactions are grouped by the subsystem or pathway that their identifiers have in BiGG, VMH, KEGG or MetaCyc, so a group may be only a fragment of its pathway.

1. Acetate CoA ligase AMP-forming
   Acetate + ATP -> Acetyl adenylate + Diphosphate  (cytosol)
   Genes: k141_193_186

2. Acetyl adenylate CoA ligase AMP-forming
   Acetyl adenylate + CoA <-> Acetyl-CoA + AMP  (cytosol)
   Genes: k141_193_186

3. Alpha-D-Glucose 1-epimerase
   D-Glucose <-> Beta-D-Glucose  (cytosol)

4. ATP D-glucose 6-phosphotransferase
   ATP + Beta-D-Glucose -> ADP + Beta D glucose 6 phosphate + H+  (cytosol)
   Genes: k141_49_1

5. Gluconokinase
   ATP + D-Gluconate -> 6-Phospho-D-gluconate + ADP + H+  (cytosol)
   Genes: k141_185_17

6. Aldose 1-epimerase, EC 5.1.3.3
   Alpha D-glucose <-> D-Glucose  (cytosol)
   Genes: k141_468_27

7. Hexokinase (D-glucose:ATP)
   ATP + D-Glucose -> ADP + D-Glucose 6-phosphate + H+  (cytosol)
   Genes: k141_49_1

8. Ribokinase reversible
   ATP + D-Ribose -> ADP + Alpha-D-Ribose 5-phosphate + H+  (cytosol)
   Genes: k141_279_6

Genes: k141_193_186, k141_49_1, k141_185_17, k141_468_27, k141_279_6